One subsystem of KBase model GCF_000014425.1, a genome-scale metabolic model of Lactobacillus gasseri ATCC 33323 = JCM 1131: 8 reactions and 1 gene.
The model file names no subsystems; reactions are grouped by the subsystem or pathway that their identifiers have in BiGG, VMH, KEGG or MetaCyc, so a group may be only a fragment of its pathway.

reaction | equation | compartment | EC | gene rule | PMID
Phosphoenolpyruvate:D-erythrose-4-phosphate C-(1-carboxyvinyl)transferase (phosphate hydrolysing, 2-carboxy-2-oxoethyl-forming) | H2O + Phosphoenolpyruvate + D-Erythrose4-phosphate => Phosphate + DAHP | cytosol | 2.5.1.54, 4.1.2.15 | - | -
2-Dehydro-3-deoxy-D-arabino-heptonate 7-phosphate phosphate-lyase (cyclyzing) | DAHP => Phosphate + 5-Dehydroquinate | cytosol | 4.2.3.4 | - | -
3-Dehydroquinate hydro-lyase | 5-Dehydroquinate => H2O + 3-Dehydroshikimate | cytosol | 4.2.1.10 | LGAS_RS08710 | -
Shikimate:NADP+ 3-oxidoreductase | NADPH + H+ + 3-Dehydroshikimate => NADP + Shikimate | cytosol | 1.1.1.25, 1.1.1.282 | - | -
ATP:shikimate 3-phosphotransferase | ATP + Shikimate => ADP + H+ + 3-phosphoshikimate | cytosol | 2.7.1.71 | - | -
Phosphoenolpyruvate:3-phosphoshikimate 5-O-(1-carboxyvinyl)-transferase | Phosphoenolpyruvate + 3-phosphoshikimate => Phosphate + 5-O--1-Carboxyvinyl-3-phosphoshikimate | cytosol | 2.5.1.19 | - | -
5-O-(1-Carboxyvinyl)-3-phosphoshikimate phosphate-lyase (chorismate-forming) | 5-O--1-Carboxyvinyl-3-phosphoshikimate => Phosphate + Chorismate | cytosol | 4.2.3.5 | - | -
3-Dehydroshikimate hydro-lyase | 3-Dehydroshikimate => H2O + Protocatechuate | cytosol | 4.2.1.118 | - | -

Subsystem: Phenylalanine, tyrosine and tryptophan biosynthesis